pyrimidine deoxyribonucleotides de novo biosynthesis II in an organism or community that the file does not name
Subsystem of GCA_040096145.1 (dienerlab/2026_strain_course), a genome-scale metabolic model of an organism or community that the file does not name. It holds 40 reactions and 12 genes.

1. NAD+ phosphohydrolase, EC 3.6.1.22
   H2O + NAD => 2 H+ + AMP + Nicotinamide ribonucleotide  (cytosol)
   Genes: JBBMFH010000003_1_176 or JBBMFH010000007_1_140 or JBBMFH010000018_1_109 or JBBMFH010000040_1_20

2. ATP:2'-deoxy-5-hydroxymethylcytidine-5'-diphosphate phosphotransferase, EC 2.7.4.6
   ATP + 2'-Deoxy-5-hydroxymethylcytidine-5'-diphosphate <=> ADP + 2'-Deoxy-5-hydroxymethylcytidine-5'-triphosphate  (cytosol)
   Genes: JBBMFH010000006_1_91 or JBBMFH010000015_1_66

3. ATP:5-hydroxymethyldeoxycytidylate phosphotransferase, EC 2.7.4.13, 2.7.4.12
   ADP + 2'-Deoxy-5-hydroxymethylcytidine-5'-diphosphate <=> H+ + ATP + 5-Hydroxymethyldeoxycytidylate  (cytosol)
   Genes: JBBMFH010000002_1_164 or JBBMFH010000008_1_23

4. ATP:UDP phosphotransferase, EC 2.7.4.6
   ATP + UDP <=> ADP + UTP  (cytosol)
   Genes: JBBMFH010000006_1_91 or JBBMFH010000015_1_66

5. Uridine triphosphate pyrophosphohydrolase, EC 3.6.1.23, 3.6.1.9
   H2O + UTP => PPi + 2 H+ + UMP  (cytosol)
   Genes: JBBMFH010000003_1_176 or JBBMFH010000007_1_140 or JBBMFH010000018_1_109

6. Anaerobic Uridine desoxribonucleotide-triphosphate reductase, EC 1.1.98.6
   H+ + UTP + Formate => H2O + CO2 + dUTP  (cytosol)
   Genes: JBBMFH010000010_1_25

7. dUTP nucleotidohydrolase, EC 3.6.1.23, 3.6.1.9
   H2O + dUTP => PPi + 2 H+ + dUMP  (cytosol)
   Genes: JBBMFH010000003_1_176 or JBBMFH010000007_1_140 or JBBMFH010000018_1_109

8. ATP:dUMP phosphotransferase, EC 2.7.4.12, 2.7.4.13, 2.7.4.9
   H+ + ATP + dUMP <=> ADP + dUDP  (cytosol)
   Genes: JBBMFH010000002_1_164

9. ATP:dUDP phosphotransferase, EC 2.7.4.6
   ATP + dUDP <=> ADP + dUTP  (cytosol)
   Genes: JBBMFH010000006_1_91 or JBBMFH010000015_1_66

10. 5,10-Methylenetetrahydrofolate:dUMP C-methyltransferase, EC 2.1.1.45
   5-10-Methylenetetrahydrofolate + dUMP => Dihydrofolate + dTMP  (cytosol)
   Genes: JBBMFH010000003_1_24

11. ATP:dTMP phosphotransferase, EC 2.7.4.13, 2.7.4.12
   H+ + ATP + dTMP <=> ADP + dTDP  (cytosol)
   Genes: JBBMFH010000002_1_164 or JBBMFH010000008_1_23

12. ATP:dTDP phosphotransferase, EC 2.7.4.6
   ATP + dTDP <=> ADP + TTP  (cytosol)
   Genes: JBBMFH010000006_1_91 or JBBMFH010000015_1_66

13. TMDSf, EC 2.1.1.45
   5-10-Methylenetetrahydrofolate + dUMP + FMNH2 <=> H+ + FMN + Tetrahydrofolate + dTMP  (cytosol)
   Genes: JBBMFH010000003_1_24

14. FAD nucleotidohydrolase, EC 3.6.1.23, 3.6.1.9
   H2O + FAD => 2 H+ + AMP + FMN  (cytosol)
   Genes: JBBMFH010000003_1_176 or JBBMFH010000007_1_140 or JBBMFH010000018_1_109

15. UDP-glucose glucophosphohydrolase, EC 3.6.1.23, 3.6.1.9
   H2O + UDP-glucose => 2 H+ + UMP + Glucose-1-phosphate  (cytosol)
   Genes: JBBMFH010000003_1_176 or JBBMFH010000007_1_140 or JBBMFH010000018_1_109

16. ATP:GDP phosphotransferase, EC 2.7.4.6
   ATP + GDP <=> ADP + GTP  (cytosol)
   Genes: JBBMFH010000006_1_91 or JBBMFH010000015_1_66

17. ATP:nucleoside-diphosphate phosphotransferase, EC 2.7.4.6
   ATP + NDP <=> ADP + NTP  (cytosol)
   Genes: JBBMFH010000006_1_91 or JBBMFH010000015_1_66

18. GTP diphosphohydrolase (diphosphate-forming), EC 3.6.1.23, 3.6.1.9
   H2O + GTP => PPi + 2 H+ + GMP  (cytosol)
   Genes: JBBMFH010000003_1_176 or JBBMFH010000007_1_140 or JBBMFH010000018_1_109

19. 3'-phosphoadenylyl-sulfate sulfohydrolase, EC 3.6.1.23, 3.6.1.9
   H2O + 3-phosphoadenylylsulfate => 2 H+ + Adenosine 3-5-bisphosphate + Sulfate  (cytosol)
   Genes: JBBMFH010000003_1_176 or JBBMFH010000007_1_140 or JBBMFH010000018_1_109

20. ATP:CDP phosphotransferase, EC 2.7.4.6
   ATP + CDP <=> ADP + CTP  (cytosol)
   Genes: JBBMFH010000006_1_91 or JBBMFH010000015_1_66

21. CTP aminohydrolase, EC 3.5.4.13
   H2O + H+ + CTP => NH3 + UTP  (cytosol)
   Genes: JBBMFH010000001_1_180

22. Anaerobic Cytosine desoxribonucleotide-triphosphate reductase, EC 1.1.98.6
   H+ + Formate + CTP => H2O + CO2 + dCTP  (cytosol)
   Genes: JBBMFH010000010_1_25

23. dCTP aminohydrolase, EC 3.5.4.13
   H2O + H+ + dCTP => NH3 + dUTP  (cytosol)
   Genes: JBBMFH010000001_1_180

24. ATP:dCDP phosphotransferase, EC 2.7.4.6
   ATP + dCDP <=> ADP + dCTP  (cytosol)
   Genes: JBBMFH010000006_1_91 or JBBMFH010000015_1_66

25. ATP:IDP phosphotransferase, EC 2.7.4.6
   ATP + IDP <=> ADP + ITP  (cytosol)
   Genes: JBBMFH010000006_1_91 or JBBMFH010000015_1_66

26. Inosine 5'-triphosphate pyrophosphohydrolase, EC 3.6.1.23, 3.6.1.9
   H2O + ITP => PPi + 2 H+ + IMP  (cytosol)
   Genes: JBBMFH010000003_1_176 or JBBMFH010000007_1_140 or JBBMFH010000018_1_109

27. ATP:dADP phosphotransferase, EC 2.7.4.6
   ATP + dADP <=> ADP + dATP  (cytosol)
   Genes: JBBMFH010000006_1_91 or JBBMFH010000015_1_66

28. XTP pyrophosphohydrolase, EC 3.6.1.23, 3.6.1.9
   H2O + XTP => PPi + 2 H+ + XMP  (cytosol)
   Genes: JBBMFH010000003_1_176 or JBBMFH010000007_1_140 or JBBMFH010000018_1_109

29. Deamino-NAD+ nucleotidohydrolase, EC 3.6.1.22
   H2O + Deamido-NAD => 2 H+ + AMP + Nicotinate ribonucleotide  (cytosol)
   Genes: JBBMFH010000003_1_176 or JBBMFH010000007_1_140 or JBBMFH010000018_1_109 or JBBMFH010000040_1_20

30. Dephospho-CoA nucleotidohydrolase, EC 3.6.1.23, 3.6.1.9
   H2O + Dephospho-CoA => 2 H+ + AMP + Phosphopantetheine  (cytosol)
   Genes: JBBMFH010000003_1_176 or JBBMFH010000007_1_140 or JBBMFH010000018_1_109

31. ATP:dIDP phosphotransferase, EC 2.7.4.6
   ATP + dIDP <=> ADP + dITP  (cytosol)
   Genes: JBBMFH010000006_1_91 or JBBMFH010000015_1_66

32. 2'-Deoxyinosine-5'-triphosphate pyrophosphohydrolase, EC 3.6.1.23, 3.6.1.9
   H2O + dITP => PPi + 2 H+ + dIMP  (cytosol)
   Genes: JBBMFH010000003_1_176 or JBBMFH010000007_1_140 or JBBMFH010000018_1_109

33. Dinucleotide nucleotidohydrolase, EC 3.6.1.23, 3.6.1.9
   H2O + Dinucleotide => 2 Mononucleotide  (cytosol)
   Genes: JBBMFH010000003_1_176 or JBBMFH010000007_1_140 or JBBMFH010000018_1_109

34. ATP:deoxynucleoside-phosphate phosphotransferase, EC 2.7.4.25, 2.7.4.14, 2.7.4.13
   ATP + Deoxynucleoside phosphate <=> ADP + Deoxynucleoside diphosphate  (cytosol)
   Genes: JBBMFH010000002_1_12 or JBBMFH010000002_1_164 or JBBMFH010000008_1_23

35. inosine triphosphate pyrophosphatase, EC 3.6.1.23, 3.6.1.9
   H2O + 6-Thioinosine-5'-triphosphate => PPi + H+ + 6-Thioinosine 5'-monophosphate  (cytosol)
   Genes: JBBMFH010000003_1_176 or JBBMFH010000007_1_140 or JBBMFH010000018_1_109

36. Anaerobic Adenosine desoxribonucleotide-triphosphate reductase, EC 1.1.98.6
   H+ + ATP + Formate => H2O + CO2 + dATP  (cytosol)
   Genes: JBBMFH010000010_1_25

37. Anaerobic Guanine desoxribonucleotide-triphosphate reductase, EC 1.1.98.6
   H+ + Formate + GTP => H2O + CO2 + dGTP  (cytosol)
   Genes: JBBMFH010000010_1_25

38. 2'-Deoxyguanosine 5'-triphosphate diphosphohydrolase, EC 3.6.1.23, 3.6.1.9
   H2O + dGTP => PPi + 2 H+ + dGMP  (cytosol)
   Genes: JBBMFH010000003_1_176 or JBBMFH010000007_1_140 or JBBMFH010000018_1_109

39. ATP:(d)GMP phosphotransferase, EC 2.7.4.8
   H+ + ATP + dGMP <=> ADP + dGDP  (cytosol)
   Genes: JBBMFH010000002_1_164 or JBBMFH010000008_1_23

40. ATP:dGDP phosphotransferase, EC 2.7.4.6
   ATP + dGDP <=> ADP + dGTP  (cytosol)
   Genes: JBBMFH010000006_1_91 or JBBMFH010000015_1_66

Genes: JBBMFH010000003_1_176, JBBMFH010000007_1_140, JBBMFH010000018_1_109, JBBMFH010000040_1_20, JBBMFH010000006_1_91, JBBMFH010000015_1_66, JBBMFH010000002_1_164, JBBMFH010000008_1_23, JBBMFH010000001_1_180, JBBMFH010000003_1_24, JBBMFH010000002_1_12, JBBMFH010000010_1_25